EMBL GEMs Kocuria rhizophila DC2201 DC2201 NBRC 103217: Purine and Pyrimidine Biosynthesis
Organism: Kocuria rhizophila DC2201 DC2201 NBRC 103217
21 reactions and 22 genes.
The model file names no subsystems; reactions are grouped by the subsystem or pathway that their identifiers have in BiGG, VMH, KEGG or MetaCyc, so a group may be only a fragment of its pathway.

1. Adenylosuccinate synthase, EC 6.3.4.4
   L-Aspartate + GTP + IMP => N6-(1,2-Dicarboxyethyl)-AMP + GDP + 2 H+ + Phosphate  (cytosol)
   Genes: WP_012397276.1

2. Adenylsuccinate lyase, EC 4.3.2.2
   N6-(1,2-Dicarboxyethyl)-AMP <=> AMP + Fumarate  (cytosol)
   Genes: WP_041297271.1

3. Adenylosuccinate lyase, EC 4.3.2.2
   (S)-2-[5-Amino-1-(5-phospho-D-ribosyl)imidazole-4-carboxamido]succinate <=> 5-Amino-1-(5-Phospho-D-ribosyl)imidazole-4-carboxamide + Fumarate  (cytosol)
   Genes: WP_041297271.1

4. Phosphoribosylaminoimidazolecarboxamide formyltransferase, EC 2.1.2.3
   10-Formyltetrahydrofolate + 5-Amino-1-(5-Phospho-D-ribosyl)imidazole-4-carboxamide <=> 5-Formamido-1-(5-phospho-D-ribosyl)imidazole-4-carboxamide + 5,6,7,8-Tetrahydrofolate  (cytosol)
   Genes: WP_012398871.1

5. IMP cyclohydrolase, EC 3.5.4.10
   H2O + IMP <=> 5-Formamido-1-(5-phospho-D-ribosyl)imidazole-4-carboxamide  (cytosol)
   Genes: WP_012398871.1

6. Phosphoribosylglycinamide formyltransferase, EC 2.1.2.2
   10-Formyltetrahydrofolate + N1-(5-Phospho-D-ribosyl)glycinamide <=> N2-Formyl-N1-(5-phospho-D-ribosyl)glycinamide + H+ + 5,6,7,8-Tetrahydrofolate  (cytosol)
   Genes: WP_041297683.1

7. Phosphoribosylformylglycinamidine synthase, EC 6.3.5.3
   ATP + N2-Formyl-N1-(5-phospho-D-ribosyl)glycinamide + L-Glutamine + H2O => ADP + 2-(Formamido)-N1-(5-phospho-D-ribosyl)acetamidine + L-Glutamate + H+ + Phosphate  (cytosol)
   Genes: WP_012397345.1 and WP_041297264.1

8. Phosphoribosylaminoimidazole synthase, EC 6.3.3.1
   ATP + 2-(Formamido)-N1-(5-phospho-D-ribosyl)acetamidine => ADP + 5-amino-1-(5-phospho-D-ribosyl)imidazole + 2 H+ + Phosphate  (cytosol)
   Genes: WP_012397497.1

9. Aspartate carbamoyltransferase, EC 2.1.3.2
   L-Aspartate + Carbamoyl phosphate => N-Carbamoyl-L-aspartate + H+ + Phosphate  (cytosol)
   Genes: WP_041297602.1

10. Dihydroorotase, EC 3.5.2.3
   (S)-Dihydroorotate + H2O <=> N-Carbamoyl-L-aspartate + H+  (cytosol)
   Genes: WP_012398403.1

11. CTP synthase (glutamine), EC 6.3.4.2
   ATP + L-Glutamine + H2O + UTP => ADP + CTP + L-Glutamate + 2 H+ + Phosphate  (cytosol)
   Genes: WP_041297379.1

12. Dihydoorotic acid dehydrogenase (quinone8)
   (S)-Dihydroorotate + Ubiquinone-8 => Orotate + Ubiquinol-8  (cytosol)
   Genes: WP_012398358.1

13. Orotate phosphoribosyltransferase, EC 2.4.2.10
   Orotidine 5'-phosphate + Diphosphate <=> Orotate + 5-Phospho-alpha-D-ribose 1-diphosphate  (cytosol)
   Genes: WP_041297254.1

14. Glutamine phosphoribosyldiphosphate amidotransferase, EC 2.4.2.14
   L-Glutamine + H2O + 5-Phospho-alpha-D-ribose 1-diphosphate => L-Glutamate + Diphosphate + 5-Phospho-beta-D-ribosylamine  (cytosol)
   Genes: WP_012397498.1 or WP_081431608.1

15. Phosphoribosylglycinamide synthase, EC 6.3.4.13
   ATP + Glycine + 5-Phospho-beta-D-ribosylamine <=> ADP + N1-(5-Phospho-D-ribosyl)glycinamide + H+ + Phosphate  (cytosol)
   Genes: WP_012397502.1

16. Dihydroorotic acid (menaquinone-8)
   (S)-Dihydroorotate + Menaquinone 8 => Menaquinol 8 + Orotate  (cytosol)
   Genes: WP_012398358.1

17. IMP dehydrogenase, EC 1.1.1.205
   H2O + IMP + Nicotinamide adenine dinucleotide => H+ + Nicotinamide adenine dinucleotide - reduced + Xanthosine 5'-phosphate  (cytosol)
   Genes: WP_012397751.1 and WP_012398015.1 and WP_041297521.1

18. GMP synthase, EC 6.3.5.2
   ATP + Ammonium + Xanthosine 5'-phosphate => AMP + GMP + 2 H+ + Diphosphate  (cytosol)
   Genes: WP_012399043.1

19. GMP synthase, EC 6.3.5.2
   ATP + L-Glutamine + H2O + Xanthosine 5'-phosphate => AMP + L-Glutamate + GMP + 2 H+ + Diphosphate  (cytosol)
   Genes: WP_012397754.1 or WP_012399043.1

20. Orotidine-5'-phosphate decarboxylase, EC 4.1.1.23
   H+ + Orotidine 5'-phosphate => CO2 + UMP  (cytosol)
   Genes: WP_081431600.1

21. Phosphoribosylaminoimidazolesuccinocarboxamide synthase, EC 6.3.2.6
   5-amino-1-(5-phospho-D-ribosyl)imidazole-4-carboxylate + L-Aspartate + ATP => (S)-2-[5-Amino-1-(5-phospho-D-ribosyl)imidazole-4-carboxamido]succinate + ADP + H+ + Phosphate  (cytosol)
   Genes: WP_012397503.1

Genes: WP_041297271.1, WP_012397276.1, WP_012398871.1, WP_041297602.1, WP_041297379.1, WP_012398358.1, WP_012398403.1, WP_041297683.1, WP_012397498.1, WP_081431608.1, WP_012399043.1, WP_012397754.1, WP_012397751.1, WP_012398015.1, WP_041297521.1, WP_081431600.1, WP_041297254.1, WP_012397502.1, WP_012397497.1, WP_012397503.1, WP_012397345.1, WP_041297264.1